C_leptum (behzadk/ParaGEM): Exchange and demand reactions
Organism: an organism or community that the file does not name
142 reactions.

Boundary reactions, extracellular space, both ways: (S)-Propane-1,2-diol; D-Glucose; H2O; H+; 2 Hydroxymethyl phenol; L-Leucine; 4-Aminobenzoate; L-Alanine; Chloride; L-alanine-D-glutamate-meso-2,6-diaminoheptanedioate-D-alanine; 5-Methylthio-D-ribose; 6-Phospho-D-gluconate; Dextrin; L-Arabinose; Alpha-L-Arabinan (3 subunits); L Arabinitol; Acetaldehyde; Choline; N-Acetylneuraminate; Phosphate; Riboflavin; Ammonium; Adenine; L-Malate; D-Alanyl-D-alanine; L-Cysteine; D-Alanine; L-Glutamine; Glycine; Maltose; Maltotriose; Amylose (n=300 repeat units, alpha-1,4-glc); N-Acetyl-D-glucosamine(anhydrous)N-Acetylmuramic acid; D Arabinose; Fe3+; Arbutin; L-Lysine; Potassium; L-Proline; Cellobiose; Benzoate; Calcium; 1,5-Diaminopentane; Choline sulfate; Magnesium; Mn2+; Co2+; Zinc; Succinate; Oxalate; CO2; Coenzyme A; Cytosine; Cu2+; L-Glutamate; Decanoate (n-C10:0); Dodecanoate (n-C12:0); 2-Dehydro-3-deoxy-D-gluconate; D-Lactate; Deoxyribose; D-Serine; Octadecanoate (n-C18:0); Octadecenoate (n-C18:1); Fe2+; Enterochelin; Fe-enterobactin; D-Fructose; L-Fucose; Fumarate; D-Galactose; D-Galactonate; Galactomannan(n=4 repeat units mannose, alpha-1,4 man); Galactomannan (n=600 repeat units mannose, alpha-1,4 man); Galactomannan(n=6 repeat units mannose, alpha-1,4 man); Galactitol; D-Glucosamine 6-phosphate; Reduced glutathione; D-Glucuronate; Beta-1,3/1,4-glucan (Barley, n=6, Glc beta1->3,4 Glc); Beta-1,3/1,4-glucan (Barley, n=4, Glc beta1->3,4 Glc); Glycerol 3-phosphate; Glycolate; Glycogen (n=1500 repeat units) (glc alpha 1,4/6 glc); Guanine; Hydrogen sulfide; 4-Hydroxyphenylacetate; Hydroquinone; Hypoxanthine; Indole 3 acetaldehyde; L-Isoleucine; Alpha L Arabinan; Lactose; L-Lactate; Laminaribiose; Maltohexaose; Maltotetraose; Two linked disacharide pentapeptide murein units (uncrosslinked, middle of chain); Two disacharide linked murein units, pentapeptide crosslinked tetrapeptide (A2pm->D-ala) (middle of chain); Two disacharide linked murein units, pentapeptide corsslinked tripeptide (A2pm->A2pm) (middle of chain); Three linked disacharide pentapeptide murein units (uncrosslinked, middle of chain); Three disacharide linked murein units (pentapeptide crosslinked tetrapeptide (A2pm->D-ala) tetrapeptide corsslinked tetrapeptide (A2pm->D-ala)) (middle of chain); Two disacharide linked murein units, tetrapeptide corsslinked tetrapeptide (A2pm->D-ala) (middle of chain); Three disacharide linked murein units (tetrapeptide crosslinked tetrapeptide (A2pm->D-ala) & tetrapeptide corsslinked tetrapeptide (A2pm->D-ala)) (middle of chain); Two linked disacharide pentapeptide and tetrapeptide murein units (uncrosslinked, middle of chain); Two linked disacharide tetrapeptide murein units (uncrosslinked, middle of chain); Two linked disacharide tetrapeptide and tripeptide murein units (uncrosslinked, middle of chain); Two linked disacharide pentapeptide and tripeptide murein units (uncrosslinked, middle of chain); Melibiose; Undecaprenyl-diphospho-N-acetylmuramoyl-(N-acetylglucosamine)-L-ala-D-glu-meso-2,6-diaminopimeloyl-D-ala-D-ala; Undecaprenyl diphosphate; Nitrous oxide; Nitrite; Nitric oxide; Undecaprenyl diphosphate galactose-rhamnose-mannose-abequose-acetyl; Octanoate (n-C8:0); Phenylacetic acid; (R)-Pantothenate; Propionate (n-C3:0); Pyridoxine; Sulfate; L-Valine; Raffinose; Spermidine; L-Rhamnose; Salmochelin-S4-Fe-III; Salmochelin-S4; Salicin; D-Sorbitol; Sulfur; Tetrathionate; Thiamin; Tetradecenoate (n-C14:1); Undecaprenyl phosphate; Uracil; Xylan (12 backbone units, 3 glcur side chain); Xylan (4 backbone units, 1 glcur side chain); Xylan (8 backbone units, 2 glcur side chain); Xylotriose; Xylobiose; L-Xylulose.
Boundary reactions, cytosol, leaves the system: 5'-deoxyribose; 4-hydroxy-5-methyl-3(2H)-furanone.